Pyrimidine metabolism in Methylobacterium sp. Leaf85
Subsystem of Methylobacterium_sp__Leaf85_SEED_model (roschlec/phdproject), a genome-scale metabolic model of Methylobacterium sp. Leaf85. It holds 41 reactions and 43 genes.
The model file names no subsystems; reactions are grouped by the subsystem or pathway that their identifiers have in BiGG, VMH, KEGG or MetaCyc, so a group may be only a fragment of its pathway.

- ATP + CMP + H+ <=> ADP + CDP in the cytosol_0. ATP:CMP phosphotransferase (EC 2.7.4.14, 2.7.4.25), encoded by fig|1736241.4.peg.2058.
- ATP + CDP <=> ADP + CTP in the cytosol_0. ATP CDP phosphotransferase (EC 2.7.4.6), encoded by fig|1736241.4.peg.4438.
- ATP + NH3 + UTP <=> ADP + Phosphate + CTP + 2 H+ in the cytosol_0. UTP:ammonia ligase(ADP-forming) (EC 6.3.4.2), encoded by fig|1736241.4.peg.2541 or fig|1736241.4.peg.3694.
- H2O + CTP + H+ => NH3 + UTP in the cytosol_0. CTP aminohydrolase (EC 3.5.4.13), encoded by fig|1736241.4.peg.1235.
- H2O + ATP + L-Glutamine + UTP => ADP + Phosphate + L-Glutamate + CTP + 2 H+ in the cytosol_0. UTP L glutamine amido ligase ADP forming (EC 6.3.4.2), encoded by fig|1736241.4.peg.2541 or fig|1736241.4.peg.3694.
- ATP + UDP <=> ADP + UTP in the cytosol_0. ATP UDP phosphotransferase (EC 2.7.4.6), encoded by fig|1736241.4.peg.4438.
- ATP + H+ + dCMP <=> ADP + dCDP in the cytosol_0. ATP dCMP phosphotransferase (EC 2.7.4.14, 2.7.4.25), encoded by fig|1736241.4.peg.2058.
- ATP + dCDP <=> ADP + dCTP in the cytosol_0. ATP dCDP phosphotransferase (EC 2.7.4.6), encoded by fig|1736241.4.peg.4438.
- H2O + H+ + dCTP => NH3 + dUTP in the cytosol_0. dCTP aminohydrolase (EC 3.5.4.13), encoded by fig|1736241.4.peg.1235.
- ATP + dUDP <=> ADP + dUTP in the cytosol_0. ATP dUDP phosphotransferase (EC 2.7.4.6), encoded by fig|1736241.4.peg.4438.
- H2O + dUTP => PPi + 2 H+ + dUMP in the cytosol_0. dUTP nucleotidohydrolase (EC 3.6.1.19, 3.6.1.23), encoded by fig|1736241.4.peg.49 or fig|1736241.4.peg.3236.
- 2 H2O + dCTP <=> PPi + NH3 + H+ + dUMP in the cytosol_0. dCTP aminohydrolase (dUMP-forming) (EC 3.5.4.30), encoded by fig|1736241.4.peg.4855.
- ATP + H+ + dUMP <=> ADP + dUDP in the cytosol_0. ATP dUMP phosphotransferase (EC 2.7.4.4, 2.7.4.9), encoded by fig|1736241.4.peg.1051 or fig|1736241.4.peg.2945.
- H2O + dUMP => Phosphate + Deoxyuridine in the cytosol_0. 2 Deoxyuridine 5 monophosphate phosphohydrolase (EC 3.1.3.5), encoded by fig|1736241.4.peg.4019 or fig|1736241.4.peg.4472.
- Phosphate + Deoxyuridine <=> Uracil + deoxyribose-1-phosphate in the cytosol_0. deoxyuridine:orthophosphate 2-deoxy-D-ribosyltransferase (EC 2.4.2.1, 2.4.2.23, 2.4.2.3), encoded by fig|1736241.4.peg.4856.
- Uracil + ribose-5-phosphate => H2O + Pseudouridine 5'-phosphate in the cytosol_0. uracil hydro lyase adding D ribose 5 phosphatepseudouridine 5 phosphate forming (EC 3.2.-.-, 4.2.1.70), encoded by (fig|1736241.4.peg.510 and (fig|1736241.4.peg.4166 or fig|1736241.4.peg.3807)) or (unknown gene and fig|1736241.4.peg.1250 and fig|1736241.4.peg.4849 and fig|1736241.4.peg.412 and fig|1736241.4.peg.2896 and unknown gene).
- Uracil + PRPP => PPi + H+ + UMP in the cytosol_0. UMP diphosphate phospho alpha D ribosyltransferase (EC 2.4.2.9), encoded by unknown gene and fig|1736241.4.peg.1989.
- H2O + UMP => Phosphate + Uridine in the cytosol_0. Uridine 5'-monophosphate phosphohydrolase (EC 3.1.3.5), encoded by fig|1736241.4.peg.4019.
- ATP + H+ + UMP <=> ADP + UDP in the cytosol_0. ATP UMP phosphotransferase (EC 2.7.4.14, 2.7.4.22, 2.7.4.4), encoded by fig|1736241.4.peg.1459 or (fig|1736241.4.peg.1051 or fig|1736241.4.peg.2945).
- Phosphate + Thymidine <=> Thymine + deoxyribose-1-phosphate in the cytosol_0. thymidine phosphate deoxy alpha D ribosyltransferase (EC 2.4.2.2, 2.4.2.4), encoded by fig|1736241.4.peg.4858.
- 5-10-Methylenetetrahydrofolate + dUMP => dTMP + Dihydrofolate in the cytosol_0. 5,10-Methylenetetrahydrofolate:dUMP C-methyltransferase (EC 2.1.1.45), encoded by fig|1736241.4.peg.1897 or fig|1736241.4.peg.4354.
- H2O + dTMP => Phosphate + Thymidine in the cytosol_0. Thymidylate 5'-phosphohydrolase (EC 3.1.3.35, 3.1.3.5), encoded by fig|1736241.4.peg.4019.
- ATP + H+ + dTMP <=> ADP + dTDP in the cytosol_0. ATP:dTMP phosphotransferase (EC 2.7.4.12, 2.7.4.13, 2.7.4.9), encoded by fig|1736241.4.peg.2821 or fig|1736241.4.peg.4506.
- ATP + dTDP <=> ADP + TTP in the cytosol_0. ATP dTDP phosphotransferase (EC 2.7.4.6), encoded by fig|1736241.4.peg.4438.
- H2O + dCMP => Phosphate + Deoxycytidine in the cytosol_0. 2'-Deoxycytidine 5'-monophosphate phosphohydrolase (EC 3.1.3.-, 3.1.3.5), encoded by fig|1736241.4.peg.4019.
- H2O + H+ + Deoxycytidine => NH3 + Deoxyuridine in the cytosol_0. Deoxycytidine aminohydrolase (EC 3.5.4.14, 3.5.4.5), encoded by fig|1736241.4.peg.4855 or fig|1736241.4.peg.2729.
- PRPP + Orotate => PPi + H+ + Orotidylic acid in the cytosol_0. Orotidine 5 phosphate diphosphate phospho alpha D ribosyl transferase (EC 2.4.2.10), encoded by fig|1736241.4.peg.2931 or fig|1736241.4.peg.389.
- H+ + Orotidylic acid => CO2 + UMP in the cytosol_0. orotidine 5 phosphate carboxy lyase UMP forming (EC 4.1.1.23), encoded by fig|1736241.4.peg.1835.
- H2O + S-Dihydroorotate <=> H+ + N-Carbamoyl-L-aspartate in the cytosol_0. (S)-Dihydroorotate amidohydrolase (EC 3.5.2.3), encoded by fig|1736241.4.peg.4560 or fig|1736241.4.peg.4365.
- H2O + CMP => Phosphate + Cytidine in the cytosol_0. Cytidine-5'-monophosphate phosphohydrolase (EC 3.1.3.5, 3.1.3.91), encoded by fig|1736241.4.peg.4019.
- ITP + Cytidine <=> CMP + H+ + IDP in the cytosol_0. ITP:cytidine 5'-phosphotransferase (EC 2.7.1.48), encoded by fig|1736241.4.peg.2058.
- H2O + H+ + Cytidine => NH3 + Uridine in the cytosol_0. Cytidine aminohydrolase (EC 3.5.4.5), encoded by fig|1736241.4.peg.4855 or fig|1736241.4.peg.2729.
- H2O + UppppU => UTP + H+ + UMP in the cytosol_0. P1 P4 bis5 uridyl tetraphosphate uridylohydrolase (EC 3.6.1.17), encoded by fig|1736241.4.peg.118 or fig|1736241.4.peg.1246.
- H2O + 2 ATP + L-Glutamine + H2CO3 => 2 ADP + Phosphate + L-Glutamate + 2 H+ + Carbamoylphosphate in the cytosol_0. hydrogen carbonate L glutamine amido ligase ADP forming carbamate phosphorylating (EC 6.3.5.5), encoded by fig|1736241.4.peg.3746 and fig|1736241.4.peg.3743.
- L-Aspartate + Carbamoylphosphate => Phosphate + H+ + N-Carbamoyl-L-aspartate in the cytosol_0. Carbamoyl-phosphate:L-aspartate carbamoyltransferase (EC 2.1.3.2), encoded by fig|1736241.4.peg.4562.
- H2O + Hydrouracil => H+ + 3-Ureidopropanoate in the cytosol_0. 5,6-Dihydrouracil amidohydrolase (EC 3.5.2.2), encoded by fig|1736241.4.peg.581.
- H2O + 2 H+ + 3-Ureidopropanoate => CO2 + NH3 + beta-Alanine in the cytosol_0. N-Carbamoyl-beta-alanine amidohydrolase (EC 3.5.1.6), encoded by fig|1736241.4.peg.3071.
- H2O + Dihydrothymine => H+ + 3-Ureidoisobutyrate in the cytosol_0. 5,6-Dihydrothymine amidohydrolase (EC 3.5.2.2), encoded by fig|1736241.4.peg.581.
- H2O + 2 H+ + 3-Ureidoisobutyrate => CO2 + NH3 + 3-Aminoisobutanoate in the cytosol_0. 3-Ureidoisobutyrate amidohydrolase (EC 3.5.1.6), encoded by fig|1736241.4.peg.3071.
- NADPH + H+ + trdox <=> NADP + trdrd in the cytosol_0. NADPH oxidized thioredoxin oxidoreductase (EC 1.6.4.5, 1.8.1.9), encoded by fig|1736241.4.peg.1057 or fig|1736241.4.peg.3338 or fig|1736241.4.peg.3739.
- UDP + trdrd => trdox + dUDP + H2O in the cytosol_0. 2 Deoxyuridine 5 diphosphate oxidized thioredoxin 2 oxidoreductase (EC 1.17.4.1), encoded by unknown gene.

Genes: fig|1736241.4.peg.2058, fig|1736241.4.peg.4438, fig|1736241.4.peg.3071, fig|1736241.4.peg.4019, fig|1736241.4.peg.1835, fig|1736241.4.peg.2931, fig|1736241.4.peg.389, fig|1736241.4.peg.4560, fig|1736241.4.peg.4365, fig|1736241.4.peg.4858, fig|1736241.4.peg.510, fig|1736241.4.peg.4166, fig|1736241.4.peg.3807, fig|1736241.4.peg.1250, fig|1736241.4.peg.4849, fig|1736241.4.peg.412, fig|1736241.4.peg.2896, fig|1736241.4.peg.1989, fig|1736241.4.peg.2541, fig|1736241.4.peg.3694, fig|1736241.4.peg.4562, fig|1736241.4.peg.118, fig|1736241.4.peg.1246, fig|1736241.4.peg.1235, fig|1736241.4.peg.3746, fig|1736241.4.peg.3743, fig|1736241.4.peg.4855, fig|1736241.4.peg.1051, fig|1736241.4.peg.2945, fig|1736241.4.peg.2729, fig|1736241.4.peg.581, fig|1736241.4.peg.4472, fig|1736241.4.peg.1459, fig|1736241.4.peg.4856, fig|1736241.4.peg.49, fig|1736241.4.peg.3236, fig|1736241.4.peg.2821, fig|1736241.4.peg.4506, fig|1736241.4.peg.1057, fig|1736241.4.peg.3338, fig|1736241.4.peg.3739, fig|1736241.4.peg.1897, fig|1736241.4.peg.4354